Klebsiella_oxytoca_Metacyc (JunGeng/Microbiota-D3): Bifidobacterium shunt
Organism: Klebsiella oxytoca
13 reactions and 30 genes.

1. L-lactate dehydrogenase (L-LACTATE-DEHYDROGENASE-RXN), EC 1.1.1.27
   (S)-lactate + NAD+ ⇌ NADH + H+ + pyruvate  (system)
   Genes: WP_047723752.1

2. glucokinase;alpha-D-glucopyranose 6-kinase;ATP:D-glucose 6-phosphotransferase;hexokinase (GLUCOKIN-RXN), EC 2.7.1.1, 2.7.1.2
   ATP + D-Glucose → ADP + D-glucose-6-phosphate + H+  (system)
   Genes: WP_004852938.1 or WP_009654343.1 or WP_014229533.1 or WP_025106389.1 or WP_047723136.1

3. phosphohexose isomerase;phosphoglucose isomerase;glucose-6-phosphate isomerase;Glucose-6-phosphate isomerase;glucose 6-phosphate isomerase (PGLUCISOM-RXN), EC 5.3.1.9
   D-glucose-6-phosphate ⇌ beta-D-fructofuranose 6-phosphate  (system)
   Genes: WP_047722736.1

4. transaldolase (TRANSALDOL-RXN), EC 2.2.1.2
   Sedoheptulose7-phosphate + D-glyceraldehyde 3-phosphate ⇌ D-erythrose 4-phosphate + beta-D-fructofuranose 6-phosphate  (system)
   Genes: WP_004098458.1

5. glyceraldehyde-3-phosphate dehydrogenase;NAD-dependent glyceraldehyde-3-phosphate dehydrogenase;NAD+-dependent glyceraldehyde-3-phosphate dehydrogenase;glyceraldehyde 3-phosphate dehydrogenase (GAPOXNPHOSPHN-RXN), EC 1.2.1.12
   D-glyceraldehyde 3-phosphate + NAD+ + phosphate ⇌ 3-phospho-D-glyceroyl-phosphate + NADH + H+  (system)
   Genes: WP_004138295.1 or WP_004850532.1

6. phosphoglycerate kinase;3-phosphoglycerate kinase (PHOSGLYPHOS-RXN), EC 2.7.2.3
   ATP + 3-phospho-D-glycerate ⇌ ADP + 3-phospho-D-glyceroyl-phosphate  (system)
   Genes: WP_004125049.1

7. acetate kinase (ACETATEKIN-RXN), EC 2.7.2.1
   acetate + ATP ⇌ acetyl phosphate + ADP  (system)
   Genes: WP_004123156.1 or WP_004852102.1 or WP_009654912.1 or WP_014230335.1 or WP_014839416.1

8. 2,3-bisphosphoglycerate-independent phosphoglycerate mutase;2,3-bisphosphoglycerate-dependent phosphoglycerate mutase;cofactor-independent phosphoglycerate mutase (3PGAREARR-RXN), EC 5.4.2.12
   2-phospho-D-glycerate ⇌ 3-phospho-D-glycerate  (system)
   Genes: WP_014227235.1

9. enolase;phosphoglycerate enolase;phosphopyruvate hydratase (2PGADEHYDRAT-RXN), EC 4.2.1.11
   2-phospho-D-glycerate ⇌ phosphoenolpyruvate + H2O  (system)
   Genes: WP_004124327.1 or WP_047722638.1

10. pyruvate kinase (PEPDEPHOS-RXN), EC 2.7.1.40
   ADP + phosphoenolpyruvate + H+ → ATP + pyruvate  (system)
   Genes: WP_004119183.1 or WP_047723544.1

11. transketolase;sedoheptulose-7-phosphate:D-glyceraldehyde-3-phosphate glycoaldehyde transferase (1TRANSKETO-RXN), EC 2.2.1.1
   Sedoheptulose7-phosphate + D-glyceraldehyde 3-phosphate ⇌ ribose-5-phosphate + D-xylulose 5-phosphate  (system)
   Genes: WP_004848651.1 or WP_004854129.1 or WP_014228507.1 or WP_014230259.1 or WP_032750864.1 or WP_047724196.1

12. ribose-5-phosphate isomerase;ribose-5-phosphate isomerase A;ribose 5-phosphate isomerase (RIB5PISOM-RXN), EC 5.3.1.6
   ribose-5-phosphate ⇌ D-ribulose 5-phosphate  (system)
   Genes: WP_004125006.1 or WP_032747528.1

13. ribulose-phosphate 3-epimerase;ribulose phosphate 3-epimerase;pentose-5-phosphate 3-epimerase (RIBULP3EPIM-RXN), EC 5.1.3.1
   D-ribulose 5-phosphate ⇌ D-xylulose 5-phosphate  (system)
   Genes: WP_004126039.1